m_conversion-test (angyukai/c3toc4_models): Reactions with no subsystem (part 2 of 8)
Organism: an organism or community that the file does not name
2101 reactions.

reaction | equation | compartment | EC | gene rule | PMID
PYRROLINECARBREDUCT_RXN__NADP__Dark_c: PYRROLINECARBREDUCT-RXN-(NADP) Dark c | L-DELTA1-PYRROLINE 5-CARBOXYLATE Dark c + NADPH Dark c -> PRO Dark c + NADP Dark c | several | - | - | -
NADPPHOSPHAT_RXN_Dark_c: NADPPHOSPHAT-RXN Dark c | NADP Dark c -> Pi Dark c + NAD Dark c | several | - | - | -
NADNUCLEOSID_RXN_Dark_c: NADNUCLEOSID-RXN Dark c | NAD Dark c -> NIACINAMIDE Dark c + ADENOSINE DIPHOSPHATE RIBOSE Dark c | several | - | - | -
RXN0_1441_Dark_c: RXN0-1441 Dark c | ADENOSINE DIPHOSPHATE RIBOSE Dark c -> AMP Dark c + RIBOSE-5P Dark c | several | - | - | -
2_7_7_35_RXN_Dark_c: 2.7.7.35-RXN Dark c | ADP Dark c + RIBOSE-5P Dark c -> Pi Dark c + ADENOSINE DIPHOSPHATE RIBOSE Dark c | several | - | - | -
OAA_Pi_Dark_mc | OXALACETIC ACID Dark m + Pi Dark c <-> OXALACETIC ACID Dark c + Pi Dark m | several | - | - | -
OAA_ACONITATE_Dark_mc | CIS-ACONITATE Dark c + OXALACETIC ACID Dark m <-> CIS-ACONITATE Dark m + OXALACETIC ACID Dark c | several | - | - | -
ACONITATEDEHYDR_RXN_Dark_m: ACONITATEDEHYDR-RXN Dark m | CIT Dark m <-> CIS-ACONITATE Dark m | several | - | - | -
ACONITATEHYDR_RXN_Dark_m: ACONITATEHYDR-RXN Dark m | CIS-ACONITATE Dark m <-> THREO-DS-ISO-CITRATE Dark m | several | - | - | -
ISOCITDEH_RXN_Dark_m: ISOCITDEH-RXN Dark m | THREO-DS-ISO-CITRATE Dark m + NADP Dark m <-> 2-KETOGLUTARATE Dark m + CARBON-DIOXIDE Dark m + NADPH Dark m | several | - | - | -
2OXOGLUTARATEDEH_RXN_Dark_m: 2OXOGLUTARATEDEH-RXN Dark m | 2-KETOGLUTARATE Dark m + NAD Dark m + CO-A Dark m -> CARBON-DIOXIDE Dark m + SUC-COA Dark m + NADH Dark m | several | - | - | -
MALATE_DEH_RXN_Dark_m: MALATE-DEH-RXN Dark m | NAD Dark m + MAL Dark m <-> NADH Dark m + OXALACETIC ACID Dark m | several | - | - | -
NADH_DEHYDROG_A_RXN_Dark_m: NADH-DEHYDROG-A-RXN Dark m | NADH Dark m + UBIQUINONE Dark m -> UBIQUINOL Dark m + 4 Pumped-PROTON Dark m + NAD Dark m | several | - | - | -
1_2_1_2_RXN_Dark_m: 1.2.1.2-RXN Dark m | FORMATE Dark m + NAD Dark m -> NADH Dark m + CARBON-DIOXIDE Dark m | several | - | - | -
RXN0_5330__NAD__Dark_m: RXN0-5330-(NAD) Dark m | NADH Dark m + UBIQUINONE Dark m -> NAD Dark m + UBIQUINOL Dark m | several | - | - | -
GCVMULTI_RXN_Dark_m: GCVMULTI-RXN Dark m | NAD Dark m + THF Dark m + GLY Dark m -> NADH Dark m + AMMONIA Dark m + CARBON-DIOXIDE Dark m + METHYLENE-THF Dark m | several | - | - | -
GLUTAMINESYN_RXN_Dark_m: GLUTAMINESYN-RXN Dark m | ATP Dark m + AMMONIA Dark m + GLT Dark m -> Pi Dark m + GLN Dark m + ADP Dark m | several | - | - | -
H__PPiase_Dark_m: H+ PPiase Dark m | PPI Dark m <-> 2 Pi Dark m + 2 Pumped-PROTON Dark m | several | - | - | -
Mitochondrial_ATP_Synthase_Dark_m | 3 ADP Dark m + 3 Pi Dark m + 10 Pumped-PROTON Dark m -> 3 ATP Dark m | several | - | - | -
ORNCARBAMTRANSFER_RXN_Dark_m: ORNCARBAMTRANSFER-RXN Dark m | CARBAMOYL-P Dark m + L-ORNITHINE Dark m <-> Pi Dark m + L-CITRULLINE Dark m | several | - | - | -
ARG_CITRULLINE_Dark_mc | ARG Dark m + L-CITRULLINE Dark c <-> ARG Dark c + L-CITRULLINE Dark m | several | - | - | -
ARGDECARBOX_RXN_Dark_c: ARGDECARBOX-RXN Dark c | ARG Dark c -> AGMATHINE Dark c + CARBON-DIOXIDE Dark c | several | - | - | -
AGMATIN_RXN_Dark_c: AGMATIN-RXN Dark c | AGMATHINE Dark c -> UREA Dark c + PUTRESCINE Dark c | several | - | - | -
PUTRESCINE_OXIDASE_RXN_Dark_c: PUTRESCINE-OXIDASE-RXN Dark c | PUTRESCINE Dark c + OXYGEN-MOLECULE Dark c -> 4-AMINO-BUTYRALDEHYDE Dark c + HYDROGEN-PEROXIDE Dark c + AMMONIA Dark c | several | - | - | -
UREASE_RXN_Dark_c: UREASE-RXN Dark c | UREA Dark c -> 2 AMMONIA Dark c + CARBON-DIOXIDE Dark c | several | - | - | -
UREA_Dark_mc | UREA Dark m <-> UREA Dark c | several | - | - | -
AGMATINE_DEIMINASE_RXN_Dark_c: AGMATINE-DEIMINASE-RXN Dark c | AGMATHINE Dark c -> CPD-597 Dark c + AMMONIA Dark c | several | - | - | -
N_CARBAMOYLPUTRESCINE_AMIDASE_RXN_Dark_c: N-CARBAMOYLPUTRESCINE-AMIDASE-RXN Dark c | CPD-597 Dark c -> PUTRESCINE Dark c + CARBON-DIOXIDE Dark c + AMMONIA Dark c | several | - | - | -
ARGININE__TRNA_LIGASE_RXN_Dark_c: ARGININE--TRNA-LIGASE-RXN Dark c | ARG-tRNAs Dark c + ARG Dark c + ATP Dark c -> Charged-ARG-tRNAs Dark c + AMP Dark c + PPI Dark c | several | - | - | -
UMP_Dark_biomass | PPI Dark c -> RNA-processing-cost Dark c + UTP Dark c | several | - | - | - Closed in the default model.
RXN_12196_Dark_c: RXN-12196 Dark c | UTP Dark c -> Pi Dark c + UDP Dark c | several | - | - | -
PEP_Pi_Dark_pc | Pi Dark c + PHOSPHO-ENOL-PYRUVATE Dark p <-> PHOSPHO-ENOL-PYRUVATE Dark c + Pi Dark p | several | - | - | -
ORNCARBAMTRANSFER_RXN_Dark_p: ORNCARBAMTRANSFER-RXN Dark p | CARBAMOYL-P Dark p + L-ORNITHINE Dark p <-> Pi Dark p + L-CITRULLINE Dark p | several | - | - | -
L_CITRULLINE_Dark_pc: L-CITRULLINE Dark pc | L-CITRULLINE Dark p <-> L-CITRULLINE Dark c | several | - | - | -
ARGSUCCINSYN_RXN_Dark_c: ARGSUCCINSYN-RXN Dark c | L-CITRULLINE Dark c + L-ASPARTATE Dark c + ATP Dark c -> PPI Dark c + AMP Dark c + L-ARGININO-SUCCINATE Dark c | several | - | - | -
ARGSUCCINLYA_RXN_Dark_c: ARGSUCCINLYA-RXN Dark c | L-ARGININO-SUCCINATE Dark c -> ARG Dark c + FUM Dark c | several | - | - | -
ARG_Dark_mc | ARG Dark m <-> ARG Dark c | several | - | - | -
ARG_HIS_Dark_mc | ARG Dark m + HIS Dark c <-> ARG Dark c + HIS Dark m | several | - | - | -
ARG_LYS_Dark_mc | ARG Dark m + LYS Dark c <-> LYS Dark m + ARG Dark c | several | - | - | -
ARG_ORNITHINE_Dark_mc | ARG Dark m + L-ORNITHINE Dark c <-> ARG Dark c + L-ORNITHINE Dark m | several | - | - | -
Arginine_Dark_biomass | <-> 220 Sucrose Dark biomass Arginine Dark biomass fixedratio + ARG Dark c + Phloem-loading-cost Dark c | several | - | - | -
Aspartate_Dark_biomass | <-> 220 Sucrose Dark biomass Aspartate Dark biomass fixedratio + Phloem-loading-cost Dark c + L-ASPARTATE Dark c | several | - | - | -
ASPARTATE__TRNA_LIGASE_RXN_Dark_c: ASPARTATE--TRNA-LIGASE-RXN Dark c | ATP Dark c + ASP-tRNAs Dark c + L-ASPARTATE Dark c -> AMP Dark c + PPI Dark c + Charged-ASP-tRNAs Dark c | several | - | - | -
XANPRIBOSYLTRAN_RXN_Dark_c: XANPRIBOSYLTRAN-RXN Dark c | XANTHOSINE-5-PHOSPHATE Dark c + PPI Dark c -> PRPP Dark c + XANTHINE Dark c | several | - | - | -
ADENPRIBOSYLTRAN_RXN_Dark_c: ADENPRIBOSYLTRAN-RXN Dark c | ADENINE Dark c + PRPP Dark c -> PPI Dark c + AMP Dark c | several | - | - | -
dAMP_Dark_biomass | PPI Dark c -> DNA-processing-cost Dark c + DATP Dark c | several | - | - | - Closed in the default model.
DADPKIN_RXN_Dark_c: DADPKIN-RXN Dark c | DADP Dark c + ATP Dark c <-> ADP Dark c + DATP Dark c | several | - | - | -
dCMP_Dark_biomass | PPI Dark c -> DNA-processing-cost Dark c + DCTP Dark c | several | - | - | - Closed in the default model.
dGMP_Dark_biomass | PPI Dark c -> DGTP Dark c + DNA-processing-cost Dark c | several | - | - | - Closed in the default model.
DGDPKIN_RXN_Dark_c: DGDPKIN-RXN Dark c | ATP Dark c + DGDP Dark c <-> ADP Dark c + DGTP Dark c | several | - | - | -
dTMP_Dark_biomass | PPI Dark c -> TTP Dark c + DNA-processing-cost Dark c | several | - | - | - Closed in the default model.
DTDPKIN_RXN_Dark_c: DTDPKIN-RXN Dark c | TDP Dark c + ATP Dark c <-> ADP Dark c + TTP Dark c | several | - | - | -
GUANPRIBOSYLTRAN_RXN_Dark_c: GUANPRIBOSYLTRAN-RXN Dark c | PRPP Dark c + GUANINE Dark c -> GMP Dark c + PPI Dark c | several | - | - | -
NICOTINATEPRIBOSYLTRANS_RXN_Dark_c: NICOTINATEPRIBOSYLTRANS-RXN Dark c | NIACINE Dark c + PRPP Dark c -> PPI Dark c + NICOTINATE NUCLEOTIDE Dark c | several | - | - | -
NICONUCADENYLYLTRAN_RXN_Dark_c: NICONUCADENYLYLTRAN-RXN Dark c | NICOTINATE NUCLEOTIDE Dark c + ATP Dark c -> PPI Dark c + DEAMIDO-NAD Dark c | several | - | - | -
NAD_SYNTH_GLN_RXN_Dark_c: NAD-SYNTH-GLN-RXN Dark c | DEAMIDO-NAD Dark c + ATP Dark c + GLN Dark c -> PPI Dark c + NAD Dark c + AMP Dark c + GLT Dark c | several | - | - | -
GLUTDECARBOX_RXN_Dark_c: GLUTDECARBOX-RXN Dark c | GLT Dark c -> 4-AMINO-BUTYRATE Dark c + CARBON-DIOXIDE Dark c | several | - | - | -
GLUTKIN_RXN_Dark_c: GLUTKIN-RXN Dark c | ATP Dark c + GLT Dark c -> ADP Dark c + L-GLUTAMATE-5-P Dark c | several | - | - | -
Glutamate_Dark_biomass | 220 Glutamate Dark biomass Sucrose Dark biomass fixedratio <-> GLT Dark c + Phloem-loading-cost Dark c | several | - | - | -
L_ASPARTATE_GLU_Dark_mc: L-ASPARTATE GLU Dark mc | L-ASPARTATE Dark m + GLT Dark c <-> L-ASPARTATE Dark c + GLT Dark m | several | - | - | -
ALANINE_AMINOTRANSFERASE_RXN_Dark_m: ALANINE-AMINOTRANSFERASE-RXN Dark m | 2-KETOGLUTARATE Dark m + L-ALPHA-ALANINE Dark m <-> GLT Dark m + PYRUVATE Dark m | several | - | - | -
ASPAMINOTRANS_RXN_Dark_m: ASPAMINOTRANS-RXN Dark m | L-ASPARTATE Dark m + 2-KETOGLUTARATE Dark m <-> GLT Dark m + OXALACETIC ACID Dark m | several | - | - | -
DIHYDROFOLATESYNTH_RXN_Dark_m: DIHYDROFOLATESYNTH-RXN Dark m | ATP Dark m + 7-8-DIHYDROPTEROATE Dark m + GLT Dark m -> Pi Dark m + DIHYDROFOLATE Dark m + ADP Dark m | several | - | - | -
DIHYDROFOLATEREDUCT_RXN_Dark_m: DIHYDROFOLATEREDUCT-RXN Dark m | NADPH Dark m + DIHYDROFOLATE Dark m -> THF Dark m + NADP Dark m | several | - | - | -
NADPHoxm_Dark_tx | NADP Dark m <-> 9 ATPase Dark tx NADPHoxm Dark tx fixedratio + 0.5 OXYGEN-MOLECULE Dark m + NADPH Dark m | several | - | - | -
NITRIC_OXIDE_SYNTHASE_RXN_Dark_m: NITRIC-OXIDE-SYNTHASE-RXN Dark m | 2 ARG Dark m + 3 NADPH Dark m + 4 OXYGEN-MOLECULE Dark m -> 2 NITRIC-OXIDE Dark m + 3 NADP Dark m + 2 L-CITRULLINE Dark m | several | - | - | -
HIS_CITRULLINE_Dark_mc | HIS Dark m + L-CITRULLINE Dark c <-> L-CITRULLINE Dark m + HIS Dark c | several | - | - | -
HISTIDINE__TRNA_LIGASE_RXN_Dark_c: HISTIDINE--TRNA-LIGASE-RXN Dark c | HIS Dark c + HIS-tRNAs Dark c + ATP Dark c -> PPI Dark c + AMP Dark c + Charged-HIS-tRNAs Dark c | several | - | - | -
HIS_Dark_pc | HIS Dark p <-> HIS Dark c | several | - | - | -
HIS_ORNITHINE_Dark_mc | HIS Dark m + L-ORNITHINE Dark c <-> HIS Dark c + L-ORNITHINE Dark m | several | - | - | -
Histidine_Dark_biomass | <-> 220 Sucrose Dark biomass Histidine Dark biomass fixedratio + Phloem-loading-cost Dark c + HIS Dark c | several | - | - | -
LYS_HIS_Dark_mc | LYS Dark m + HIS Dark c <-> HIS Dark m + LYS Dark c | several | - | - | -
LYSINE__TRNA_LIGASE_RXN_Dark_c: LYSINE--TRNA-LIGASE-RXN Dark c | LYS-tRNAs Dark c + LYS Dark c + ATP Dark c -> PPI Dark c + AMP Dark c + Charged-LYS-tRNAs Dark c | several | - | - | -
LYS_CITRULLINE_Dark_mc | LYS Dark m + L-CITRULLINE Dark c <-> L-CITRULLINE Dark m + LYS Dark c | several | - | - | -
LYS_Dark_pc | LYS Dark p <-> LYS Dark c | several | - | - | -
LYS_ORNITHINE_Dark_mc | LYS Dark m + L-ORNITHINE Dark c <-> L-ORNITHINE Dark m + LYS Dark c | several | - | - | -
Lysine_Dark_biomass | <-> 220 Sucrose Dark biomass Lysine Dark biomass fixedratio + Phloem-loading-cost Dark c + LYS Dark c | several | - | - | -
Glutamine_Dark_biomass | <-> 220 Sucrose Dark biomass Glutamine Dark biomass fixedratio + Phloem-loading-cost Dark c + GLN Dark c | several | - | - | -
GLUTAMIN_RXN_Dark_c: GLUTAMIN-RXN Dark c | GLN Dark c -> AMMONIA Dark c + GLT Dark c | several | - | - | -
PROLINE_MULTI_Dark_c: PROLINE-MULTI Dark c | GLT Dark c + ATP Dark c + NADPH Dark c -> L-GLUTAMATE GAMMA-SEMIALDEHYDE Dark c + NADP Dark c + Pi Dark c + ADP Dark c | several | - | - | -
RXN_1241__NADP__Dark_c: RXN-1241-(NADP) Dark c | NADP Dark c + CONIFERYL-ALDEHYDE Dark c -> FERULIC-ACID Dark c + NADPH Dark c | several | - | - | -
HYDROXYPYRUVATE_REDUCTASE_RXN__NADP__Dark_c: HYDROXYPYRUVATE-REDUCTASE-RXN-(NADP) Dark c | OH-PYR Dark c + NADPH Dark c -> NADP Dark c + GLYCERATE Dark c | several | - | - | -
GLYCERATE_Dark_pc | GLYCERATE Dark p <-> GLYCERATE Dark c | several | - | - | -
Glycerate_Dark_xc | GLYCERATE Dark x <-> GLYCERATE Dark c | several | - | - | -
NITRATE_REDUCTASE_NADPH_RXN_Dark_c: NITRATE-REDUCTASE-NADPH-RXN Dark c | NITRATE Dark c + NADPH Dark c -> NITRITE Dark c + NADP Dark c | several | - | - | -
NITRITE_Dark_pc | NITRITE Dark p <-> NITRITE Dark c | several | - | - | -
RIBOFLAVINSYNREDUC_RXN_Dark_c: RIBOFLAVINSYNREDUC-RXN Dark c | NADPH Dark c + CPD-602 Dark c -> CPD-1086 Dark c + NADP Dark c | several | - | - | -
RIBOPHOSPHAT_RXN_Dark_c: RIBOPHOSPHAT-RXN Dark c | CPD-1086 Dark c -> Pi Dark c + AMINO-RIBOSYLAMINO-1H-3H-PYR-DIONE Dark c | several | - | - | -
LUMAZINESYN_RXN_Dark_c: LUMAZINESYN-RXN Dark c | AMINO-RIBOSYLAMINO-1H-3H-PYR-DIONE Dark c + DIHYDROXY-BUTANONE-P Dark c -> DIMETHYL-D-RIBITYL-LUMAZINE Dark c + Pi Dark c | several | - | - | -
RIBOFLAVIN_SYN_RXN_Dark_c: RIBOFLAVIN-SYN-RXN Dark c | 2 DIMETHYL-D-RIBITYL-LUMAZINE Dark c -> AMINO-RIBOSYLAMINO-1H-3H-PYR-DIONE Dark c + RIBOFLAVIN Dark c | several | - | - | -
RIBOFLAVINKIN_RXN_Dark_c: RIBOFLAVINKIN-RXN Dark c | RIBOFLAVIN Dark c + ATP Dark c -> ADP Dark c + FMN Dark c | several | - | - | -
FADSYN_RXN_Dark_c: FADSYN-RXN Dark c | FMN Dark c + ATP Dark c -> PPI Dark c + FAD Dark c | several | - | - | -
FAD_PYROPHOSPHATASE_RXN_Dark_c: FAD-PYROPHOSPHATASE-RXN Dark c | FAD Dark c -> AMP Dark c + FMN Dark c | several | - | - | -
Pi_Dark_tx | 3 Pumped-PROTON Dark c <-> Pi Dark c | several | - | - | -
Pi_Dark_vc | Pi Dark v <-> Pi Dark c | several | - | - | -
Pi_Dark_xc | Pi Dark x <-> Pi Dark c | several | - | - | -
Pi_H__Dark_mc: Pi H+ Dark mc | Pi Dark m <-> Pi Dark c + Pumped-PROTON Dark m | several | - | - | -
Pi_H__Dark_pc: Pi H+ Dark pc | Pi Dark p <-> Pi Dark c | several | - | - | -
RXN0_5182_Dark_c: RXN0-5182 Dark c | MALTOTETRAOSE Dark c + Pi Dark c -> MALTOTRIOSE Dark c + GLC-1-P Dark c | several | - | - | -
RXN4FS_13_Dark_c: RXN4FS-13 Dark c | GDP-L-GALACTOSE Dark c + GLC-1-P Dark c -> GDP-D-GLUCOSE Dark c + CPDQT-4 Dark c | several | - | - | -
RXNQT_4142_Dark_c: RXNQT-4142 Dark c | CPDQT-4 Dark c -> L-GALACTOSE Dark c + Pi Dark c | several | - | - | -
RXN4FS_8_Dark_c: RXN4FS-8 Dark c | CPD-7078 Dark c + Pi Dark c -> GDP Dark c + CPD4FS-5 Dark c | several | - | - | -
RXN4FS_9_Dark_c: RXN4FS-9 Dark c | CPD4FS-5 Dark c -> Pi Dark c + CPD4FS-6 Dark c | several | - | - | -
RXN4FS_10_Dark_c: RXN4FS-10 Dark c | CPD4FS-6 Dark c -> L-GULONO-1-4-LACTONE Dark c | several | - | - | -
RXN4FS_11_Dark_c: RXN4FS-11 Dark c | L-GULONO-1-4-LACTONE Dark c -> ASCORBATE Dark c | several | - | - | -
RXNQT_4141_Dark_c: RXNQT-4141 Dark c | GDP-L-GALACTOSE Dark c + Pi Dark c -> GDP Dark c + CPDQT-4 Dark c | several | - | - | -
SUC_Pi_Dark_mc | SUC Dark m + Pi Dark c <-> Pi Dark m + SUC Dark c | several | - | - | -
SUCCCOASYN_RXN_Dark_m: SUCCCOASYN-RXN Dark m | Pi Dark m + SUC-COA Dark m + ADP Dark m -> ATP Dark m + SUC Dark m + CO-A Dark m | several | - | - | -
PYRUVDEH_RXN_Dark_m: PYRUVDEH-RXN Dark m | NAD Dark m + PYRUVATE Dark m + CO-A Dark m -> CARBON-DIOXIDE Dark m + ACETYL-COA Dark m + NADH Dark m | several | - | - | -
ACETYL_COA_HYDROLASE_RXN_Dark_m: ACETYL-COA-HYDROLASE-RXN Dark m | ACETYL-COA Dark m -> CO-A Dark m + ACET Dark m | several | - | - | -
CITSYN_RXN_Dark_m: CITSYN-RXN Dark m | ACETYL-COA Dark m + OXALACETIC ACID Dark m -> CIT Dark m + CO-A Dark m | several | - | - | -
CIT_ACONITATE_Dark_mc | CIT Dark m + CIS-ACONITATE Dark c <-> CIT Dark c + CIS-ACONITATE Dark m | several | - | - | -
ISOCITRATE_ACONITATE_Dark_mc | CIS-ACONITATE Dark c + THREO-DS-ISO-CITRATE Dark m <-> THREO-DS-ISO-CITRATE Dark c + CIS-ACONITATE Dark m | several | - | - | -
MAL_ACONITATE_Dark_mc | CIS-ACONITATE Dark c + MAL Dark m <-> CIS-ACONITATE Dark m + MAL Dark c | several | - | - | -
SUC_ACONITATE_Dark_mc | CIS-ACONITATE Dark c + SUC Dark m <-> SUC Dark c + CIS-ACONITATE Dark m | several | - | - | -
MAL_SUC_Dark_mc | SUC Dark c + MAL Dark m <-> SUC Dark m + MAL Dark c | several | - | - | -
MAL_CIT_Dark_mc | CIT Dark c + MAL Dark m <-> CIT Dark m + MAL Dark c | several | - | - | -
OAA_CIT_Dark_mc | OXALACETIC ACID Dark m + CIT Dark c <-> CIT Dark m + OXALACETIC ACID Dark c | several | - | - | -
SUC_CIT_Dark_mc | SUC Dark m + CIT Dark c <-> CIT Dark m + SUC Dark c | several | - | - | -
OAA_SUC_Dark_mc | OXALACETIC ACID Dark m + SUC Dark c <-> OXALACETIC ACID Dark c + SUC Dark m | several | - | - | -
OAA_Dark_xc | OXALACETIC ACID Dark x <-> OXALACETIC ACID Dark c | several | - | - | -
OAA_ISOCITRATE_Dark_mc | THREO-DS-ISO-CITRATE Dark c + OXALACETIC ACID Dark m <-> THREO-DS-ISO-CITRATE Dark m + OXALACETIC ACID Dark c | several | - | - | -
OAA_MAL_Dark_mc | MAL Dark c + OXALACETIC ACID Dark m <-> OXALACETIC ACID Dark c + MAL Dark m | several | - | - | -
FUMHYDR_RXN_Dark_m: FUMHYDR-RXN Dark m | FUM Dark m <-> MAL Dark m | several | - | - | -
MALIC_NAD_RXN_Dark_m: MALIC-NAD-RXN Dark m | NAD Dark m + MAL Dark m -> NADH Dark m + PYRUVATE Dark m + CARBON-DIOXIDE Dark m | several | - | - | -
RXN_6902_Dark_m: RXN-6902 Dark m | PYRUVATE Dark m + 4-AMINO-BUTYRATE Dark m -> SUCC-S-ALD Dark m + L-ALPHA-ALANINE Dark m | several | - | - | -
SUCCINATE_SEMIALDEHYDE_DEHYDROGENASE_RXN_Dark_m: SUCCINATE-SEMIALDEHYDE-DEHYDROGENASE-RXN Dark m | SUCC-S-ALD Dark m + NAD Dark m -> NADH Dark m + SUC Dark m | several | - | - | -
SUCCINATE_DEHYDROGENASE_UBIQUINONE_RXN_Dark_m: SUCCINATE-DEHYDROGENASE-UBIQUINONE-RXN Dark m | SUC Dark m + UBIQUINONE Dark m -> FUM Dark m + UBIQUINOL Dark m | several | - | - | -
SUC_FUM_Dark_mc | FUM Dark c + SUC Dark m <-> SUC Dark c + FUM Dark m | several | - | - | -
SUC_Dark_xc | SUC Dark x <-> SUC Dark c | several | - | - | -
SUC_ISOCITRATE_Dark_mc | SUC Dark m + THREO-DS-ISO-CITRATE Dark c <-> THREO-DS-ISO-CITRATE Dark m + SUC Dark c | several | - | - | -
SUC_SO4_Dark_mc | SUC Dark m + SULFATE Dark c <-> SUC Dark c + SULFATE Dark m | several | - | - | -
MAL_SO4_Dark_mc | MAL Dark m + SULFATE Dark c <-> MAL Dark c + SULFATE Dark m | several | - | - | -
MAL_Dark_xc | MAL Dark x <-> MAL Dark c | several | - | - | -
MAL_H__rev_Dark_vc: MAL H+ rev Dark vc | MAL Dark c + 2 Pumped-PROTON Dark v -> MAL Dark v | several | - | - | -
MAL_H__Dark_vc: MAL H+ Dark vc | MAL Dark v -> MAL Dark c | several | - | - | -
MAL_ISOCITRATE_Dark_mc | THREO-DS-ISO-CITRATE Dark c + MAL Dark m <-> THREO-DS-ISO-CITRATE Dark m + MAL Dark c | several | - | - | -
OAA_MAL_Dark_pc | MAL Dark c + OXALACETIC ACID Dark p <-> MAL Dark p + OXALACETIC ACID Dark c | several | - | - | -
MALATE_DEH_RXN_Dark_p: MALATE-DEH-RXN Dark p | MAL Dark p + NAD Dark p <-> NADH Dark p + OXALACETIC ACID Dark p | several | - | - | -
DIHYDROPICRED_RXN__NAD__Dark_p: DIHYDROPICRED-RXN-(NAD) Dark p | 2-3-DIHYDRODIPICOLINATE Dark p + NADH Dark p -> DELTA1-PIPERIDEINE-2-6-DICARBOXYLATE Dark p + NAD Dark p | several | - | - | -
RXN_7737_Dark_p: RXN-7737 Dark p | DELTA1-PIPERIDEINE-2-6-DICARBOXYLATE Dark p + GLT Dark p -> LL-DIAMINOPIMELATE Dark p + 2-KETOGLUTARATE Dark p | several | - | - | -
ASPAMINOTRANS_RXN_Dark_p: ASPAMINOTRANS-RXN Dark p | 2-KETOGLUTARATE Dark p + L-ASPARTATE Dark p <-> GLT Dark p + OXALACETIC ACID Dark p | several | - | - | -
ACETYLORNTRANSAM_RXN_Dark_p: ACETYLORNTRANSAM-RXN Dark p | CPD-469 Dark p + GLT Dark p -> 2-KETOGLUTARATE Dark p + N-ALPHA-ACETYLORNITHINE Dark p | several | - | - | -
BRANCHED_CHAINAMINOTRANSFERILEU_RXN_Dark_p: BRANCHED-CHAINAMINOTRANSFERILEU-RXN Dark p | 2-KETOGLUTARATE Dark p + ILE Dark p <-> GLT Dark p + 2-KETO-3-METHYL-VALERATE Dark p | several | - | - | -
BRANCHED_CHAINAMINOTRANSFERLEU_RXN_Dark_p: BRANCHED-CHAINAMINOTRANSFERLEU-RXN Dark p | 2-KETOGLUTARATE Dark p + LEU Dark p <-> 2K-4CH3-PENTANOATE Dark p + GLT Dark p | several | - | - | -
BRANCHED_CHAINAMINOTRANSFERVAL_RXN_Dark_p: BRANCHED-CHAINAMINOTRANSFERVAL-RXN Dark p | 2-KETOGLUTARATE Dark p + VAL Dark p <-> GLT Dark p + 2-KETO-ISOVALERATE Dark p | several | - | - | -
2_ISOPROPYLMALATESYN_RXN_Dark_p: 2-ISOPROPYLMALATESYN-RXN Dark p | 2-KETO-ISOVALERATE Dark p + ACETYL-COA Dark p -> 3-CARBOXY-3-HYDROXY-ISOCAPROATE Dark p + CO-A Dark p | several | - | - | -
3_ISOPROPYLMALISOM_RXN_Dark_p: 3-ISOPROPYLMALISOM-RXN Dark p | 3-CARBOXY-3-HYDROXY-ISOCAPROATE Dark p -> CPD-9451 Dark p | several | - | - | -
RXN_8991_Dark_p: RXN-8991 Dark p | CPD-9451 Dark p -> 2-D-THREO-HYDROXY-3-CARBOXY-ISOCAPROATE Dark p | several | - | - | -
3_ISOPROPYLMALDEHYDROG_RXN_Dark_p: 3-ISOPROPYLMALDEHYDROG-RXN Dark p | NAD Dark p + 2-D-THREO-HYDROXY-3-CARBOXY-ISOCAPROATE Dark p -> NADH Dark p + CPD-7100 Dark p | several | - | - | -
RXN_7800_Dark_p: RXN-7800 Dark p | CPD-7100 Dark p -> CARBON-DIOXIDE Dark p + 2K-4CH3-PENTANOATE Dark p | several | - | - | -
AIRCARBOXY_RXN_Dark_p: AIRCARBOXY-RXN Dark p | 5-PHOSPHORIBOSYL-5-AMINOIMIDAZOLE Dark p + CARBON-DIOXIDE Dark p -> PHOSPHORIBOSYL-CARBOXY-AMINOIMIDAZOLE Dark p | several | - | - | -
SAICARSYN_RXN_Dark_p: SAICARSYN-RXN Dark p | L-ASPARTATE Dark p + PHOSPHORIBOSYL-CARBOXY-AMINOIMIDAZOLE Dark p + ATP Dark p -> P-RIBOSYL-4-SUCCCARB-AMINOIMIDAZOLE Dark p + ADP Dark p + Pi Dark p | several | - | - | -
AICARSYN_RXN_Dark_p: AICARSYN-RXN Dark p | P-RIBOSYL-4-SUCCCARB-AMINOIMIDAZOLE Dark p -> FUM Dark p + AICAR Dark p | several | - | - | -
PYRUVATEORTHOPHOSPHATE_DIKINASE_RXN_Dark_p: PYRUVATEORTHOPHOSPHATE-DIKINASE-RXN Dark p | ATP Dark p + Pi Dark p + PYRUVATE Dark p -> AMP Dark p + PHOSPHO-ENOL-PYRUVATE Dark p + PPI Dark p | several | - | - | -
DAHPSYN_RXN_Dark_p: DAHPSYN-RXN Dark p | PHOSPHO-ENOL-PYRUVATE Dark p + ERYTHROSE-4P Dark p -> 3-DEOXY-D-ARABINO-HEPTULOSONATE-7-P Dark p + Pi Dark p | several | - | - | -
3_DEHYDROQUINATE_SYNTHASE_RXN_Dark_p: 3-DEHYDROQUINATE-SYNTHASE-RXN Dark p | 3-DEOXY-D-ARABINO-HEPTULOSONATE-7-P Dark p -> Pi Dark p + DEHYDROQUINATE Dark p | several | - | - | -
3_DEHYDROQUINATE_DEHYDRATASE_RXN_Dark_p: 3-DEHYDROQUINATE-DEHYDRATASE-RXN Dark p | DEHYDROQUINATE Dark p -> 3-DEHYDRO-SHIKIMATE Dark p | several | - | - | -
SHIKIMATE_5_DEHYDROGENASE_RXN_Dark_p: SHIKIMATE-5-DEHYDROGENASE-RXN Dark p | NADPH Dark p + 3-DEHYDRO-SHIKIMATE Dark p -> SHIKIMATE Dark p + NADP Dark p | several | - | - | -
1_18_1_2_RXN_Dark_p: 1.18.1.2-RXN Dark p | NADP Dark p + 2 Reduced-ferredoxins Dark p <-> NADPH Dark p + 2 Oxidized-ferredoxins Dark p | several | - | - | -
ACETOLACTREDUCTOISOM_RXN_Dark_p: ACETOLACTREDUCTOISOM-RXN Dark p | NADPH Dark p + 2-ACETO-LACTATE Dark p -> DIOH-ISOVALERATE Dark p + NADP Dark p | several | - | - | -
DIHYDROXYISOVALDEHYDRAT_RXN_Dark_p: DIHYDROXYISOVALDEHYDRAT-RXN Dark p | DIOH-ISOVALERATE Dark p -> 2-KETO-ISOVALERATE Dark p | several | - | - | -
6PGLUCONDEHYDROG_RXN_Dark_p: 6PGLUCONDEHYDROG-RXN Dark p | NADP Dark p + CPD-2961 Dark p -> RIBULOSE-5P Dark p + CARBON-DIOXIDE Dark p + NADPH Dark p | several | - | - | -
RIBULOSE_BISPHOSPHATE_CARBOXYLASE_RXN_Dark_p: RIBULOSE-BISPHOSPHATE-CARBOXYLASE-RXN Dark p | D-RIBULOSE-15-P2 Dark p + CARBON-DIOXIDE Dark p -> RXN 961 Dark p RIBULOSE BISPHOSPHATE CARBOXYLASE RXN Dark p fixedratio + 2 G3P Dark p | several | - | - | -
PGLYCDEHYDROG_RXN_Dark_p: PGLYCDEHYDROG-RXN Dark p | G3P Dark p + NAD Dark p <-> NADH Dark p + 3-P-HYDROXYPYRUVATE Dark p | several | - | - | -
PSERTRANSAM_RXN_Dark_p: PSERTRANSAM-RXN Dark p | 3-P-HYDROXYPYRUVATE Dark p + GLT Dark p <-> 2-KETOGLUTARATE Dark p + 3-P-SERINE Dark p | several | - | - | -
GLUTAMATE_SYNTHASE_FERREDOXIN_RXN_Dark_p: GLUTAMATE-SYNTHASE-FERREDOXIN-RXN Dark p | 2-KETOGLUTARATE Dark p + GLN Dark p + 2 Reduced-ferredoxins Dark p -> 2 GLT Dark p + 2 Oxidized-ferredoxins Dark p | several | - | - | -
GLURS_RXN_Dark_p: GLURS-RXN Dark p | GLT-tRNAs Dark p + ATP Dark p + GLT Dark p -> Charged-GLT-tRNAs Dark p + AMP Dark p + PPI Dark p | several | - | - | -
GLUTRNAREDUCT_RXN_Dark_p: GLUTRNAREDUCT-RXN Dark p | Charged-GLT-tRNAs Dark p + NADPH Dark p -> GLT-tRNAs Dark p + NADP Dark p + GLUTAMATE-1-SEMIALDEHYDE Dark p | several | - | - | -
GSAAMINOTRANS_RXN_Dark_p: GSAAMINOTRANS-RXN Dark p | GLUTAMATE-1-SEMIALDEHYDE Dark p -> 5-AMINO-LEVULINATE Dark p | several | - | - | -
PORPHOBILSYNTH_RXN_Dark_p: PORPHOBILSYNTH-RXN Dark p | 2 5-AMINO-LEVULINATE Dark p -> PORPHOBILINOGEN Dark p | several | - | - | -
OHMETHYLBILANESYN_RXN_Dark_p: OHMETHYLBILANESYN-RXN Dark p | 4 PORPHOBILINOGEN Dark p -> HYDROXYMETHYLBILANE Dark p + 4 AMMONIA Dark p | several | - | - | -
GLUTAMINESYN_RXN_Dark_p: GLUTAMINESYN-RXN Dark p | ATP Dark p + AMMONIA Dark p + GLT Dark p -> ADP Dark p + Pi Dark p + GLN Dark p | several | - | - | -
CARBPSYN_RXN_Dark_p: CARBPSYN-RXN Dark p | 2 ATP Dark p + HCO3 Dark p + GLN Dark p -> 2 ADP Dark p + Pi Dark p + GLT Dark p + CARBAMOYL-P Dark p | several | - | - | -
CARBAMATE_KINASE_RXN_Dark_p: CARBAMATE-KINASE-RXN Dark p | ADP Dark p + CARBAMOYL-P Dark p -> CARBON-DIOXIDE Dark p + ATP Dark p + AMMONIA Dark p | several | - | - | -
RXN0_5224_Dark_p: RXN0-5224 Dark p | CARBON-DIOXIDE Dark p <-> HCO3 Dark p | several | - | - | -
ACETYL_COA_CARBOXYLTRANSFER_RXN_Dark_p: ACETYL-COA-CARBOXYLTRANSFER-RXN Dark p | ATP Dark p + HCO3 Dark p + ACETYL-COA Dark p -> ADP Dark p + Pi Dark p + MALONYL-COA Dark p | several | - | - | -
MALONYL_COA_ACP_TRANSACYL_RXN_Dark_p: MALONYL-COA-ACP-TRANSACYL-RXN Dark p | ACP Dark p + MALONYL-COA Dark p -> CO-A Dark p + MALONYL-ACP Dark p | several | - | - | -
ACETATE__COA_LIGASE_RXN_Dark_p: ACETATE--COA-LIGASE-RXN Dark p | ATP Dark p + ACET Dark p + CO-A Dark p -> ACETYL-COA Dark p + PPI Dark p + AMP Dark p | several | - | - | -
2_3_1_180_RXN_Dark_p: 2.3.1.180-RXN Dark p | MALONYL-ACP Dark p + ACETYL-COA Dark p -> Acetoacetyl-ACPs Dark p + CARBON-DIOXIDE Dark p + CO-A Dark p | several | - | - | -
RXN_9514_Dark_p: RXN-9514 Dark p | Acetoacetyl-ACPs Dark p + NADPH Dark p -> NADP Dark p + Beta-3-hydroxybutyryl-ACPs Dark p | several | - | - | -
4_2_1_58_RXN_Dark_p: 4.2.1.58-RXN Dark p | Beta-3-hydroxybutyryl-ACPs Dark p <-> Crotonyl-ACPs Dark p | several | - | - | -
RXN_9657_Dark_p: RXN-9657 Dark p | Crotonyl-ACPs Dark p + NADH Dark p -> Butanoyl-ACPs Dark p + NAD Dark p | several | - | - | -
RXN_9516_Dark_p: RXN-9516 Dark p | Butanoyl-ACPs Dark p + MALONYL-ACP Dark p -> ACP Dark p + CARBON-DIOXIDE Dark p + 3-oxo-hexanoyl-ACPs Dark p | several | - | - | -
RXN_9518_Dark_p: RXN-9518 Dark p | 3-oxo-hexanoyl-ACPs Dark p + NADPH Dark p -> NADP Dark p + R-3-hydroxyhexanoyl-ACPs Dark p | several | - | - | -
GLU6PDEHYDROG_RXN_Dark_p: GLU6PDEHYDROG-RXN Dark p | GLC-6-P Dark p + NADP Dark p -> D-6-P-GLUCONO-DELTA-LACTONE Dark p + NADPH Dark p | several | - | - | -
6PGLUCONOLACT_RXN_Dark_p: 6PGLUCONOLACT-RXN Dark p | D-6-P-GLUCONO-DELTA-LACTONE Dark p -> CPD-2961 Dark p | several | - | - | -
ACETOOHBUTREDUCTOISOM_RXN_Dark_p: ACETOOHBUTREDUCTOISOM-RXN Dark p | 2-ACETO-2-HYDROXY-BUTYRATE Dark p + NADPH Dark p -> NADP Dark p + 1-KETO-2-METHYLVALERATE Dark p | several | - | - | -
DIHYDROXYMETVALDEHYDRAT_RXN_Dark_p: DIHYDROXYMETVALDEHYDRAT-RXN Dark p | 1-KETO-2-METHYLVALERATE Dark p -> 2-KETO-3-METHYL-VALERATE Dark p | several | - | - | -
MALIC_NADP_RXN_Dark_p: MALIC-NADP-RXN Dark p | NADP Dark p + MAL Dark p -> CARBON-DIOXIDE Dark p + PYRUVATE Dark p + NADPH Dark p | several | - | - | -
ASPARTATE_SEMIALDEHYDE_DEHYDROGENASE_RXN_Dark_p: ASPARTATE-SEMIALDEHYDE-DEHYDROGENASE-RXN Dark p | L-BETA-ASPARTYL-P Dark p + NADPH Dark p -> Pi Dark p + L-ASPARTATE-SEMIALDEHYDE Dark p + NADP Dark p | several | - | - | -
DIHYDRODIPICSYN_RXN_Dark_p: DIHYDRODIPICSYN-RXN Dark p | PYRUVATE Dark p + L-ASPARTATE-SEMIALDEHYDE Dark p -> 2-3-DIHYDRODIPICOLINATE Dark p | several | - | - | -
DIHYDROPICRED_RXN__NADP__Dark_p: DIHYDROPICRED-RXN-(NADP) Dark p | 2-3-DIHYDRODIPICOLINATE Dark p + NADPH Dark p -> DELTA1-PIPERIDEINE-2-6-DICARBOXYLATE Dark p + NADP Dark p | several | - | - | -
NADPHoxp_Dark_tx | NADP Dark p <-> 0.5 OXYGEN-MOLECULE Dark p + 9 ATPase Dark tx NADPHoxp Dark tx fixedratio + NADPH Dark p | several | - | - | -
DXPREDISOM_RXN_Dark_p: DXPREDISOM-RXN Dark p | NADPH Dark p + DEOXYXYLULOSE-5P Dark p -> 2-C-METHYL-D-ERYTHRITOL-4-PHOSPHATE Dark p + NADP Dark p | several | - | - | -
2_7_7_60_RXN_Dark_p: 2.7.7.60-RXN Dark p | 2-C-METHYL-D-ERYTHRITOL-4-PHOSPHATE Dark p + CTP Dark p -> PPI Dark p + 4-CYTIDINE-5-DIPHOSPHO-2-C Dark p | several | - | - | -
2_7_1_148_RXN_Dark_p: 2.7.1.148-RXN Dark p | 4-CYTIDINE-5-DIPHOSPHO-2-C Dark p + ATP Dark p -> ADP Dark p + 2-PHOSPHO-4-CYTIDINE-5-DIPHOSPHO-2-C-MET Dark p | several | - | - | -
RXN0_302_Dark_p: RXN0-302 Dark p | 2-PHOSPHO-4-CYTIDINE-5-DIPHOSPHO-2-C-MET Dark p -> CMP Dark p + 2C-METH-D-ERYTHRITOL-CYCLODIPHOSPHATE Dark p | several | - | - | -
RXN0_882_Dark_p: RXN0-882 Dark p | 2C-METH-D-ERYTHRITOL-CYCLODIPHOSPHATE Dark p + 2 Reduced-ferredoxins Dark p -> HYDROXY-METHYL-BUTENYL-DIP Dark p + 2 Oxidized-ferredoxins Dark p | several | - | - | -
ISPH2_RXN__NAD__Dark_p: ISPH2-RXN-(NAD) Dark p | NADH Dark p + HYDROXY-METHYL-BUTENYL-DIP Dark p -> NAD Dark p + DELTA3-ISOPENTENYL-PP Dark p | several | - | - | -
DELTA3_ISOPENTENYL_PP_Dark_pc: DELTA3-ISOPENTENYL-PP Dark pc | DELTA3-ISOPENTENYL-PP Dark p <-> DELTA3-ISOPENTENYL-PP Dark c | several | - | - | -
DELTA3_ISOPENTENYL_PP_Dark_xc: DELTA3-ISOPENTENYL-PP Dark xc | DELTA3-ISOPENTENYL-PP Dark x <-> DELTA3-ISOPENTENYL-PP Dark c | several | - | - | -
IPPISOM_RXN_Dark_c: IPPISOM-RXN Dark c | DELTA3-ISOPENTENYL-PP Dark c <-> CPD-4211 Dark c | several | - | - | -
CPD_4211_Dark_xc: CPD-4211 Dark xc | CPD-4211 Dark x <-> CPD-4211 Dark c | several | - | - | -
FARNESYLTRANSTRANSFERASE_RXN_Dark_p: FARNESYLTRANSTRANSFERASE-RXN Dark p | FARNESYL-PP Dark p + DELTA3-ISOPENTENYL-PP Dark p -> GERANYLGERANYL-PP Dark p + PPI Dark p | several | - | - | -
RXN_7658_Dark_p: RXN-7658 Dark p | GERANYLGERANYL-PP Dark p + NADPH Dark p -> NADP Dark p + CPD-7002 Dark p | several | - | - | -
RXN_7659_Dark_p: RXN-7659 Dark p | CPD-7002 Dark p + NADPH Dark p -> NADP Dark p + CPD-7003 Dark p | several | - | - | -
RXN_7660_Dark_p: RXN-7660 Dark p | NADPH Dark p + CPD-7003 Dark p -> PHYTYL-PYROPHOSPHATE Dark p + NADP Dark p | several | - | - | -
PREPHENATE_DEHYDROGENASE_NADP__RXN_Dark_p: PREPHENATE-DEHYDROGENASE-NADP+-RXN Dark p | NADP Dark p + PREPHENATE Dark p -> P-HYDROXY-PHENYLPYRUVATE Dark p + CARBON-DIOXIDE Dark p + NADPH Dark p | several | - | - | -
GLUTATHIONE_REDUCT_NADPH_RXN_Dark_p: GLUTATHIONE-REDUCT-NADPH-RXN Dark p | NADPH Dark p + OXIDIZED-GLUTATHIONE Dark p -> NADP Dark p + 2 GLUTATHIONE Dark p | several | - | - | -
1_8_4_9_RXN_Dark_p: 1.8.4.9-RXN Dark p | APS Dark p + 2 GLUTATHIONE Dark p -> AMP Dark p + OXIDIZED-GLUTATHIONE Dark p + SO3 Dark p | several | - | - | -
SULFITE_REDUCTASE_FERREDOXIN_RXN_Dark_p: SULFITE-REDUCTASE-FERREDOXIN-RXN Dark p | SO3 Dark p + 6 Reduced-ferredoxins Dark p -> 6 Oxidized-ferredoxins Dark p + HS Dark p | several | - | - | -
ACSERLY_RXN_Dark_p: ACSERLY-RXN Dark p | ACETYLSERINE Dark p + HS Dark p -> CYS Dark p + ACET Dark p | several | - | - | -
RXN_1408_Dark_p: RXN-1408 Dark p | INDOLE Dark p + ACET Dark p -> INDOLE ACETATE AUXIN Dark p | several | - | - | -
INDOLE_ACETATE_AUXIN_Dark_pc | INDOLE ACETATE AUXIN Dark p <-> INDOLE ACETATE AUXIN Dark c | several | - | - | -
RXN_2944_Dark_c: RXN-2944 Dark c | INDOLE ACETATE AUXIN Dark c + L-ALPHA-ALANINE Dark c + ATP Dark c -> AMP Dark c + PPI Dark c + INDOLE-3-ACETYL-ALA Dark c | several | - | - | -
RXN_2981_Dark_c: RXN-2981 Dark c | INDOLE-3-ACETYL-ALA Dark c -> L-ALPHA-ALANINE Dark c + INDOLE ACETATE AUXIN Dark c | several | - | - | -
RXN_2945_Dark_c: RXN-2945 Dark c | INDOLE ACETATE AUXIN Dark c + LEU Dark c + ATP Dark c -> AMP Dark c + INDOLE-3-ACETYL-LEU Dark c + PPI Dark c | several | - | - | -
RXN_2982_Dark_c: RXN-2982 Dark c | INDOLE-3-ACETYL-LEU Dark c -> INDOLE ACETATE AUXIN Dark c + LEU Dark c | several | - | - | -
LEUCINE__TRNA_LIGASE_RXN_Dark_c: LEUCINE--TRNA-LIGASE-RXN Dark c | LEU-tRNAs Dark c + LEU Dark c + ATP Dark c -> PPI Dark c + AMP Dark c + Charged-LEU-tRNAs Dark c | several | - | - | -
LEU_Dark_pc | LEU Dark p <-> LEU Dark c | several | - | - | -
Leucine_Dark_biomass | <-> 220 Sucrose Dark biomass Leucine Dark biomass fixedratio + Phloem-loading-cost Dark c + LEU Dark c | several | - | - | -
Glycine_Dark_biomass | <-> 220 Sucrose Dark biomass Glycine Dark biomass fixedratio + GLY Dark c + Phloem-loading-cost Dark c | several | - | - | -
GLUTATHIONE_SYN_RXN_Dark_c: GLUTATHIONE-SYN-RXN Dark c | L-GAMMA-GLUTAMYLCYSTEINE Dark c + ATP Dark c + GLY Dark c -> Pi Dark c + ADP Dark c + GLUTATHIONE Dark c | several | - | - | -
RXNQT_4143_Dark_c: RXNQT-4143 Dark c | GLUTATHIONE Dark c -> CYS-GLY Dark c + GLT Dark c | several | - | - | -
RXN_6622_Dark_c: RXN-6622 Dark c | CYS-GLY Dark c -> CYS Dark c + GLY Dark c | several | - | - | -
CYSTEINE__TRNA_LIGASE_RXN_Dark_c: CYSTEINE--TRNA-LIGASE-RXN Dark c | CYS-tRNAs Dark c + CYS Dark c + ATP Dark c -> PPI Dark c + Charged-CYS-tRNAs Dark c + AMP Dark c | several | - | - | -
CYS_Dark_pc | CYS Dark p <-> CYS Dark c | several | - | - | -
GLYCINE__TRNA_LIGASE_RXN_Dark_c: GLYCINE--TRNA-LIGASE-RXN Dark c | GLY-tRNAs Dark c + GLY Dark c + ATP Dark c -> Charged-GLY-tRNAs Dark c + AMP Dark c + PPI Dark c | several | - | - | -
GLYOHMETRANS_RXN_Dark_c: GLYOHMETRANS-RXN Dark c | SER Dark c + THF Dark c <-> METHYLENE-THF Dark c + GLY Dark c | several | - | - | -
GLY_Dark_mc | GLY Dark m <-> GLY Dark c | several | - | - | -
GLY_Dark_pc | GLY Dark p <-> GLY Dark c | several | - | - | -
GLY_Dark_xc | GLY Dark x <-> GLY Dark c | several | - | - | -
METHYLENE_THF_Dark_mc: METHYLENE-THF Dark mc | METHYLENE-THF Dark m <-> METHYLENE-THF Dark c | several | - | - | -
METHYLENE_THF_Dark_pc: METHYLENE-THF Dark pc | METHYLENE-THF Dark p <-> METHYLENE-THF Dark c | several | - | - | -
PRO_GLU_Dark_mc | PRO Dark m + GLT Dark c <-> PRO Dark c + GLT Dark m | several | - | - | -
GLUTAMATE_DEHYDROGENASE_RXN_Dark_m: GLUTAMATE-DEHYDROGENASE-RXN Dark m | GLT Dark m + NAD Dark m -> 2-KETOGLUTARATE Dark m + NADH Dark m + AMMONIA Dark m | several | - | - | -
GABATRANSAM_RXN_Dark_m: GABATRANSAM-RXN Dark m | 2-KETOGLUTARATE Dark m + 4-AMINO-BUTYRATE Dark m -> GLT Dark m + SUCC-S-ALD Dark m | several | - | - | -
ORNITHINE_GLU_AMINOTRANSFORASE_RXN_Dark_m: ORNITHINE-GLU-AMINOTRANSFORASE-RXN Dark m | L-ORNITHINE Dark m + 2-KETOGLUTARATE Dark m <-> L-GLUTAMATE GAMMA-SEMIALDEHYDE Dark m + GLT Dark m | several | - | - | -
SPONTPRO_RXN_Dark_m: SPONTPRO-RXN Dark m | L-GLUTAMATE GAMMA-SEMIALDEHYDE Dark m <-> L-DELTA1-PYRROLINE 5-CARBOXYLATE Dark m | several | - | - | -
RXN_7183__NAD__Dark_m: RXN-7183-(NAD) Dark m | NAD Dark m + L-DELTA1-PYRROLINE 5-CARBOXYLATE Dark m -> NADH Dark m + GLT Dark m | several | - | - | -
RXN_7183__NADP__Dark_m: RXN-7183-(NADP) Dark m | NADP Dark m + L-DELTA1-PYRROLINE 5-CARBOXYLATE Dark m -> NADPH Dark m + GLT Dark m | several | - | - | -
RXN0_5330__NADP__Dark_m: RXN0-5330-(NADP) Dark m | NADPH Dark m + UBIQUINONE Dark m -> UBIQUINOL Dark m + NADP Dark m | several | - | - | -
PROLINE__TRNA_LIGASE_RXN_Dark_c: PROLINE--TRNA-LIGASE-RXN Dark c | PRO-tRNAs Dark c + PRO Dark c + ATP Dark c -> AMP Dark c + PPI Dark c + Charged-PRO-tRNAs Dark c | several | - | - | -
PRO_Dark_mc | PRO Dark m <-> PRO Dark c | several | - | - | -
PRO_Dark_pc | PRO Dark p <-> PRO Dark c | several | - | - | -
RXN_9386_Dark_c: RXN-9386 Dark c | GLT Dark c + ATP Dark c + GLN-tRNAs Dark c -> AMP Dark c + PPI Dark c + L-glutamyl-tRNAGln Dark c | several | - | - | -
RXNQT_4304_Dark_c: RXNQT-4304 Dark c | GLUTATHIONE Dark c -> 5-OXOPROLINE Dark c + CYS-GLY Dark c | several | - | - | -
5_OXOPROLINASE_ATP_HYDROLYSING_RXN_Dark_c: 5-OXOPROLINASE-ATP-HYDROLYSING-RXN Dark c | ATP Dark c + 5-OXOPROLINE Dark c -> ADP Dark c + Pi Dark c + GLT Dark c | several | - | - | -
X5P_Pi_Dark_pc | Pi Dark c + XYLULOSE-5-PHOSPHATE Dark p <-> XYLULOSE-5-PHOSPHATE Dark c + Pi Dark p | several | - | - | -
Plastidial_ATP_Synthase_Dark_p | 3 ADP Dark p + 14 Pumped-PROTON Dark p + 3 Pi Dark p -> 3 ATP Dark p | several | - | - | -
RXN0_5182_Dark_p: RXN0-5182 Dark p | Pi Dark p + MALTOTETRAOSE Dark p -> GLC-1-P Dark p + MALTOTRIOSE Dark p | several | - | - | -
GLUC1PADENYLTRANS_RXN_Dark_p: GLUC1PADENYLTRANS-RXN Dark p | GLC-1-P Dark p + ATP Dark p -> ADP-D-GLUCOSE Dark p + PPI Dark p | several | - | - | -
GLYCOGENSYN_RXN_Dark_p: GLYCOGENSYN-RXN Dark p | ADP-D-GLUCOSE Dark p -> ADP Dark p + STARCH Dark p | several | - | - | -
MALTODEXGLUCOSID_RXN_Dark_p: MALTODEXGLUCOSID-RXN Dark p | STARCH Dark p -> GLC Dark p | several | - | - | -
AMYLOMALT_RXN_Dark_p: AMYLOMALT-RXN Dark p | MALTOSE Dark p + MALTOTRIOSE Dark p <-> GLC Dark p + MALTOTETRAOSE Dark p | several | - | - | -
GLUCOKIN_RXN_Dark_p: GLUCOKIN-RXN Dark p | ATP Dark p + GLC Dark p -> ADP Dark p + GLC-6-P Dark p | several | - | - | -
PGLUCISOM_RXN_Dark_p: PGLUCISOM-RXN Dark p | GLC-6-P Dark p <-> FRUCTOSE-6P Dark p | several | - | - | -
2TRANSKETO_RXN_Dark_p: 2TRANSKETO-RXN Dark p | XYLULOSE-5-PHOSPHATE Dark p + ERYTHROSE-4P Dark p <-> FRUCTOSE-6P Dark p + GAP Dark p | several | - | - | -
6PFRUCTPHOS_RXN_Dark_p: 6PFRUCTPHOS-RXN Dark p | FRUCTOSE-6P Dark p + ATP Dark p -> ADP Dark p + FRUCTOSE-16-DIPHOSPHATE Dark p | several | - | - | -
F16ALDOLASE_RXN_Dark_p: F16ALDOLASE-RXN Dark p | FRUCTOSE-16-DIPHOSPHATE Dark p <-> DIHYDROXY-ACETONE-PHOSPHATE Dark p + GAP Dark p | several | - | - | -
QUINOLINATE_SYNTHA_RXN_Dark_p: QUINOLINATE-SYNTHA-RXN Dark p | DIHYDROXY-ACETONE-PHOSPHATE Dark p + IMINOASPARTATE Dark p -> Pi Dark p + QUINOLINATE Dark p | several | - | - | -
RXN0_5184_Dark_p: RXN0-5184 Dark p | Pi Dark p + STARCH Dark p -> GLC-1-P Dark p | several | - | - | -
PHOSPHOGLUCMUT_RXN_Dark_p: PHOSPHOGLUCMUT-RXN Dark p | GLC-1-P Dark p <-> GLC-6-P Dark p | several | - | - | -
QUINOPRIBOTRANS_RXN_Dark_p: QUINOPRIBOTRANS-RXN Dark p | QUINOLINATE Dark p + PRPP Dark p -> CARBON-DIOXIDE Dark p + NICOTINATE NUCLEOTIDE Dark p + PPI Dark p | several | - | - | -